Oxidative Phosphorylation in an organism or community that the file does not name
Subsystem of SRR9205914.asm1 (Gibbons-Lab/2021_microbiome_course_data), a genome-scale metabolic model of an organism or community that the file does not name. It holds 23 reactions and 26 genes.
The model file names no subsystems; reactions are grouped by the subsystem or pathway that their identifiers have in BiGG, VMH, KEGG or MetaCyc, so a group may be only a fragment of its pathway.

reaction | equation | compartment | EC | gene rule | PMID
Calcium transport via ABC system | ATP [cytosol] + Calcium [extracellular space] + H2O [cytosol] => ADP [cytosol] + Calcium [cytosol] + H+ [cytosol] + Phosphate [cytosol] | several | 3.6.3.8 | k141_1_213 | -
Cytochrome oxidase bd (ubiquinol-8: 2 protons) | 2 H+ [cytosol] + 0.5 O2 [cytosol] + Ubiquinol-8 [cytosol] => H2O [cytosol] + 2 H+ [extracellular space] + Ubiquinone-8 [cytosol] | several | - | k141_1_144 or k141_21_70 | -
Cytochrome oxidase bd (ubiquinol-8: 2 protons) (periplasm) | 2 H+ [cytosol] + 0.5 O2 [cytosol] + Ubiquinol-8 [cytosol] => H2O [cytosol] + 2 H+ [periplasm] + Ubiquinone-8 [cytosol] | several | - | k141_1_144 or (k141_1_144 and k141_1_145) | -
Glycerol-3-phosphate dehydrogenase (ubiquinone-8) | Glycerol 3-phosphate + Ubiquinone-8 => Dihydroxyacetone phosphate + Ubiquinol-8 | cytosol | - | k141_45_75 | -
Hydrogenase (ubiquinone-8: 2 protons) (periplasm) | Hydrogen [cytosol] + 2 H+ [cytosol] + Ubiquinone-8 [cytosol] => 2 H+ [periplasm] + Ubiquinol-8 [cytosol] | several | - | k141_64_377 | -
L-Lactate dehydrogenase (ubiquinone) | L-Lactate + Ubiquinone-8 => Pyruvate + Ubiquinol-8 | cytosol | 1.1.2.3 | k141_7_24 and k141_7_25 | -
NADH dehydrogenase (ubiquinone-8 & 3 protons) (periplasm) | 4 H+ [cytosol] + Nicotinamide adenine dinucleotide - reduced [cytosol] + Ubiquinone-8 [cytosol] => 3 H+ [periplasm] + Nicotinamide adenine dinucleotide [cytosol] + Ubiquinol-8 [cytosol] | several | 1.6.5.3 | (k141_64_376 and k141_64_377 and k141_64_379 and k141_64_382 and k141_64_383 and k141_64_385) or (k141_64_376 and k141_64_377 and k141_64_378 and k141_64_379 and k141_64_381 and k141_64_382 and k141_64_383) or (k141_64_376 and k141_64_377 and k141_64_378 and k141_64_379 and k141_64_381 and k141_64_382 and k141_64_383 and k141_64_385) | -
NADH dehydrogenase (demethylmenaquinone-8 & 3 protons) (periplasm) | 2-Demethylmenaquinone 8 [cytosol] + 4 H+ [cytosol] + Nicotinamide adenine dinucleotide - reduced [cytosol] => 2-Demethylmenaquinol 8 [cytosol] + 3 H+ [periplasm] + Nicotinamide adenine dinucleotide [cytosol] | several | 1.6.5.3 | (k141_64_376 and k141_64_377 and k141_64_378 and k141_64_379 and k141_64_381 and k141_64_382 and k141_64_383) or (k141_64_376 and k141_64_377 and k141_64_378 and k141_64_379 and k141_64_381 and k141_64_382 and k141_64_383 and k141_64_385) | -
NADH dehydrogenase (ubiquinone-8 ) | H+ + Nicotinamide adenine dinucleotide - reduced + Ubiquinone-8 => Nicotinamide adenine dinucleotide + Ubiquinol-8 | cytosol | - | k141_64_385 or (k141_64_377 and k141_64_378 and k141_64_379 and k141_64_381 and k141_64_382 and k141_64_383 and k141_64_384) | -
NADH dehydrogenase (demethylmenaquinone-8 & 0 protons) | 2-Demethylmenaquinone 8 + H+ + Nicotinamide adenine dinucleotide - reduced => 2-Demethylmenaquinol 8 + Nicotinamide adenine dinucleotide | cytosol | - | (k141_64_376 and k141_64_377 and k141_64_378 and k141_64_379 and k141_64_383) or (k141_64_377 and k141_64_378 and k141_64_379 and k141_64_381 and k141_64_382 and k141_64_383 and k141_64_384) | -
NAD transhydrogenase | Nicotinamide adenine dinucleotide + Nicotinamide adenine dinucleotide phosphate - reduced => Nicotinamide adenine dinucleotide - reduced + Nicotinamide adenine dinucleotide phosphate | cytosol | 1.6.1.1, 1.6.1.2, 1.6.1.3 | k141_65_228 | -
Quinol monooxygenase (Ubiquinol-8) | 2 O2 + Ubiquinol-8 => 2 H+ + 2 Superoxide anion + Ubiquinone-8 | cytosol | - | - | -
Succinate dehyrdogenase | Flavin adenine dinucleotide reduced + Ubiquinone-8 => Flavin adenine dinucleotide oxidized + Ubiquinol-8 | cytosol | - | k141_21_155 | -
Succinate dehydrogenase (irreversible) | Ubiquinone-8 + Succinate => Fumarate + Ubiquinol-8 | cytosol | - | k141_64_295 or (k141_1_105 and k141_64_295) | -
NAD(P) transhydrogenase (periplasm) | 2 H+ [periplasm] + Nicotinamide adenine dinucleotide - reduced [cytosol] + Nicotinamide adenine dinucleotide phosphate [cytosol] => 2 H+ [cytosol] + Nicotinamide adenine dinucleotide [cytosol] + Nicotinamide adenine dinucleotide phosphate - reduced [cytosol] | several | 1.6.1.1 | k141_65_228 | -
Thioredoxin reductase (NADPH) | H+ + Nicotinamide adenine dinucleotide phosphate - reduced + Oxidized thioredoxin => Nicotinamide adenine dinucleotide phosphate + Reduced thioredoxin | cytosol | 1.6.4.5, 1.8.1.9 | k141_21_197 or k141_64_256 or k141_64_40 or k141_65_36 or (k141_64_256 and k141_65_36) | -
Cytochrome oxidase bd (menaquinol-8: 2 protons) (periplasm) | 2 H+ [cytosol] + Menaquinol 8 [cytosol] + 0.5 O2 [cytosol] => H2O [cytosol] + 2 H+ [periplasm] + Menaquinone 8 [cytosol] | several | - | (k141_1_144 and k141_1_145) or (k141_1_144 and k141_1_145 and k141_37_11) | -
Glycerol-3-phosphate dehydrogenase (menaquinone-8) | Glycerol 3-phosphate + Menaquinone 8 => Dihydroxyacetone phosphate + Menaquinol 8 | cytosol | - | k141_45_75 | -
Trithionate Reductase | Menaquinol 8 [cytosol] + Trithionate [periplasm] => 4 H+ [cytosol] + Menaquinone 8 [cytosol] + Sulfite [periplasm] + Thiosulfate [periplasm] | several | - | - | -
L-Lactate dehydrogenase (menaquinone) | L-Lactate + Menaquinone 8 => Menaquinol 8 + Pyruvate | cytosol | 1.1.2.3 | k141_7_24 and k141_7_25 | -
NADH dehydrogenase (menaquinone-8 & 0 protons) | H+ + Menaquinone 8 + Nicotinamide adenine dinucleotide - reduced => Menaquinol 8 + Nicotinamide adenine dinucleotide | cytosol | - | (k141_64_376 and k141_64_377 and k141_64_378 and k141_64_379 and k141_64_383) or (k141_64_377 and k141_64_378 and k141_64_379 and k141_64_381 and k141_64_382 and k141_64_383 and k141_64_384) | -
NADH dehydrogenase (menaquinone-8 & 3 protons) (periplasm) | 4 H+ [cytosol] + Menaquinone 8 [cytosol] + Nicotinamide adenine dinucleotide - reduced [cytosol] => 3 H+ [periplasm] + Menaquinol 8 [cytosol] + Nicotinamide adenine dinucleotide [cytosol] | several | 1.6.5.3 | (k141_64_376 and k141_64_377 and k141_64_378 and k141_64_379 and k141_64_381 and k141_64_382 and k141_64_383) or (k141_64_376 and k141_64_377 and k141_64_378 and k141_64_379 and k141_64_381 and k141_64_382 and k141_64_383 and k141_64_385) | -
NADPH Quinone Reductase (Menaquinone-8) | H+ + Menaquinone 8 + Nicotinamide adenine dinucleotide phosphate - reduced => Menaquinol 8 + Nicotinamide adenine dinucleotide phosphate | cytosol | - | k141_40_49 | -